One subsystem of 548.605 (emmamglass/ProbioticsAndWomensHealth), a genome-scale metabolic model of Klebsiella aerogenes: 12 reactions and 9 genes.
The model file names no subsystems; reactions are grouped by the subsystem or pathway that their identifiers have in BiGG, VMH, KEGG or MetaCyc, so a group may be only a fragment of its pathway.
The model names genes by KEGG entries, such as eae:EAE_20110. These are probably homologs, not this organism's own genes.

1. 3-hydroxybenzaldehyde:NAD+ oxidoreductase, EC 1.2.1.28, 1.2.1.64
   3-Hydroxybenzaldehyde + H2O + NAD ⇌ 3-Hydroxybenzoate + NADH + 2 H+  (cytosol)
   Genes: eae:EAE_20110

2. 4-hydroxybenzaldehyde:NAD+ oxidoreductase, EC 1.2.1.28, 1.2.1.64
   p-Hydroxybenzaldehyde + H2O + NAD ⇌ NADH + 2 H+ + 4-Hydroxybenzoate  (cytosol)
   Genes: eae:EAE_20110

3. 4-Methylmuconolactone lyase (decyclizing), EC 5.5.1.1, 5.5.1.7
   4-Methylmuconolactone → H+ + 3-Methyl-cis,cis-muconate  (cytosol)
   Genes: eae:EAE_19910

4. muconate cycloisomerase, EC 5.5.1.1
   3-Methyl-cis,cis-muconate + H+ ⇌ 3-Methylmuconolactone  (cytosol)
   Genes: eae:EAE_19910

5. 4-Methylcatechol:oxygen 1,2-oxidoreductase(decyclizing), EC 1.13.11.1
   O2 + 4-Methylcatechol → 3-Methyl-cis,cis-muconate + 2 H+  (cytosol)
   Genes: ear:CCG29900

6. Dienelactone Hydrolase, EC 3.1.1.45
   2-Chloro-5-methyl-cis-dienelactone + H2O ⇌ 2-Chloro-5-methylmaleylacetate + H+  (cytosol)
   Genes: hco:LOKO_01927 or dpg:DESPIGER_0862 or ear:CCG32405

7. Dienelactone Hydrolase, EC 3.1.1.45
   3-Chloro-2-methylmaleylacetate + H+ → 3-Chloro-2-methyldienelactone + H2O  (cytosol)
   Genes: hco:LOKO_01927 or dpg:DESPIGER_0862 or ear:CCG32405

8. Aromatic Alcohol:Nad+ Oxidoreductase, EC 1.1.1.90
   Phenylcarbinol + NAD ⇌ NADH + H+ + Benzaldehyde  (cytosol)
   Genes: ear:CCG29830

9. Benzaldehyde:NAD+ oxidoreductase, EC 1.2.1.28, 1.2.1.29
   Benzaldehyde + H2O + NAD ⇌ Benzoate + NADH + 2 H+  (cytosol)
   Genes: eae:EAE_20110

10. toluene, ferredoxin:oxygen oxidoreductase, EC 1.14.13.-, 1.14.15.-
   H2O + Phenylcarbinol + Oxidizedferredoxin ⇌ O2 + 2 H+ + Toluol + Reducedferredoxin  (cytosol)
   Genes: ag:AAA26027

11. Toluene,NADPH:oxogen oxidoreductase (2-hydroxylating), EC 1.14.13.7
   Toluol + NADPH + O2 + H+ → o-Cresol + H2O + NADP  (cytosol)
   Genes: adv:DJ533_11015

12. o-Cresol,NADPH:oxogen oxidoreductase (2-hydroxylating), EC 1.14.13.7
   NADPH + O2 + H+ + o-Cresol → 3-Methylcatechol + H2O + NADP  (cytosol)
   Genes: adv:DJ533_11015

Genes: eae:EAE_20110, adv:DJ533_11015, eae:EAE_19910, ear:CCG29900, hco:LOKO_01927, dpg:DESPIGER_0862, ear:CCG32405, ear:CCG29830, ag:AAA26027

Subsystem: Toluene degradation